Transport, Outer Membrane Porin in an organism or community that the file does not name
Subsystem of NL_bin_38_pep (JianfengLiu1/Biohydrogen_GEMs_iMeta), a genome-scale metabolic model of an organism or community that the file does not name. It holds 22 reactions.
The model file names no subsystems; reactions are grouped by the subsystem or pathway that their identifiers have in BiGG, VMH, KEGG or MetaCyc, so a group may be only a fragment of its pathway.

- H2O [extracellular space] <=> H2O [periplasm]. H2O transport via diffusion (extracellular to periplasm), spontaneous (no gene).
- Methanol [extracellular space] <=> Methanol [periplasm]. Methanol transport via diffusion (extracellular to periplasm), spontaneous (no gene).
- Ammonium [extracellular space] <=> Ammonium [periplasm]. Ammonia transport via diffusion (extracellular to periplasm), spontaneous (no gene).
- O2 [extracellular space] <=> O2 [periplasm]. Oxygen transport via diffusion (extracellular to periplasm), spontaneous (no gene).
Boundary reactions, extracellular space, both ways: 2,3-diaminopropionate; Meso-2,6-Diaminoheptanedioate; L-alanine-D-glutamate-meso-2,6-diaminoheptanedioate-D-alanine; D-Alanyl-D-alanine; Cadmium; Cu+; Glycerophosphoglycerol; D-Galacturonate; D-Gluconate; Glycine betaine; Glycerol; L-Leucine; Magnesium; Nitrite; Putrescine; D-Ribose; Sulfite; L-Valine.